# Homologous recombination - Streptococcus suis GZ1 (serotype 2)
KEGG pathway ssw03440
Organism: Streptococcus suis GZ1 (serotype 2) (Prokaryotes > Bacteria > Bacilli > Streptococcus)
Projected from a reference pathway through KEGG orthologs, so not all of it need apply to this organism.
Class: Genetic Information Processing > Replication and repair

Homologous recombination (HR) is essential for the accurate repair of DNA double-strand breaks (DSBs), potentially lethal lesions. HR takes place in the late S-G2 phase of the cell cycle and involves the generation of a single-stranded region of DNA, followed by strand invasion, formation of a Holliday junction, DNA synthesis using the intact strand as a template, branch migration and resolution. It is investigated that RecA/Rad51 family proteins play a central role. The breast cancer susceptibility protein Brca2 and the RecQ helicase BLM (Bloom syndrome mutated) are tumor suppressors that maintain genome integrity, at least in part, through HR.

## Genes
- SSGZ1_1160: RecJ exonuclease [K07462; EC 3.1.-.-]
- SSGZ1_0137: Single-stranded DNA-binding protein [K03111]
- SSGZ1_1649: phage SMP [K03111]
- SSGZ1_1977: RecF protein [K03629]
- SSGZ1_0022: Recombination protein O [K03584]
- SSGZ1_1201: RecR protein [K06187]
- SSGZ1_0059: homologous recombination factor RecA [K03553]
- SSGZ1_1224: DNA polymerase I [K02335; EC 2.7.7.7]
- SSGZ1_0056: Holliday junction DNA helicase RuvA [K03550]
- SSGZ1_0045: Holliday junction DNA helicase RuvB [K03551; EC 5.6.2.4]
- SSGZ1_0311: ATP-dependent DNA helicase RecG [K03655; EC 5.6.2.4]
- SSGZ1_0205: Helicase RecD/TraA [K03581; EC 3.1.11.5]
- SSGZ1_0533: DNA polymerase III alpha subunit [K02337; EC 2.7.7.7]
- SSGZ1_1768: DNA polymerase III, alpha subunit [K03763; EC 2.7.7.7]
- SSGZ1_0002: DNA polymerase III, beta subunit [K02338; EC 2.7.7.7]
- SSGZ1_1459: DNA-directed DNA polymerase [K02343; EC 2.7.7.7]
- SSGZ1_1374: DNA polymerase III delta subunit [K02340; EC 2.7.7.7]
- SSGZ1_0652: putative DNA polymerase III, delta subunit [K02341; EC 2.7.7.7]
- SSGZ1_0377: Primosomal protein N [K04066; EC 5.6.2.4]
